Glycine, serine and threonine metabolism in Rhodotorula toruloides NP11
Subsystem of Rhodosporidium toruloides-GEM_v1.3.0 (ranaabarghout/kinGEMs), a genome-scale metabolic model of Rhodotorula toruloides NP11. It holds 41 reactions and 38 genes.
The model file names no subsystems; reactions are grouped by the subsystem or pathway that their identifiers have in BiGG, VMH, KEGG or MetaCyc, so a group may be only a fragment of its pathway.

1. 4-hydroxy-L-threonine synthase (r_0069), EC 4.2.3.1
   4-(phosphonooxy)-L-threonine + H2O → 4-hydroxy-L-threonine + phosphate  (cytoplasm)
   Genes: RHTO_03928
   Note: Included by getModelFromHomology

2. aspartate kinase (r_0215), EC 2.7.2.4
   ATP + L-aspartate → 4-phospho-L-aspartate + ADP  (cytoplasm)
   Genes: RHTO_08097
   Note: Included by getModelFromHomology

3. aspartate-semialdehyde dehydrogenase (r_0219), EC 1.2.1.11
   4-phospho-L-aspartate + H+ + NADPH → L-aspartate 4-semialdehyde + NADP(+) + phosphate  (cytoplasm)
   Genes: RHTO_06811
   Note: Included by getModelFromHomology

4. homoserine dehydrogenase (NADH) (r_0546), EC 1.1.1.3
   H+ + L-aspartate 4-semialdehyde + NADH → L-homoserine + NAD  (cytoplasm)
   Genes: RHTO_05802
   Note: Included by getModelFromHomology

5. homoserine kinase (r_0548), EC 2.7.1.39
   ATP + L-homoserine → ADP + H+ + O-phospho-L-homoserine  (cytoplasm)
   Genes: RHTO_02013
   Note: Included by getModelFromHomology

6. threonine synthase (r_1041), EC 4.2.3.1
   H2O + O-phospho-L-homoserine → L-threonine + phosphate  (cytoplasm)
   Genes: RHTO_03928
   Note: Included by getModelFromHomology

7. L-threonine deaminase (r_0692), EC 4.3.1.17, 4.3.1.19
   L-threonine → 2-oxobutanoate + ammonium  (cytoplasm)
   Genes: RHTO_04169
   Note: Included by getModelFromHomology

8. threonine aldolase (r_1040), EC 4.1.2.48
   L-threonine → acetaldehyde + L-glycine  (cytoplasm)
   Genes: RHTO_04175 or RHTO_05159
   Note: Included by getModelFromHomology

9. homoserine dehydrogenase (NADP) (r_0547), EC 1.1.1.3
   H+ + L-aspartate 4-semialdehyde + NADPH → L-homoserine + NADP(+)  (cytoplasm)
   Genes: RHTO_05802
   Note: Included by getModelFromHomology

10. L-allo-threonine dehydrogenase (r_0676), EC 1.1.1.381
   L-allothreonine + NADP(+) → H+ + L-2-amino-3-oxobutanoate + NADPH  (cytoplasm)
   Genes: RHTO_06919
   Note: Included by getModelFromHomology

11. L-serine dehydrogenase (r_0690), EC 1.1.1.381
   L-serine + NADP(+) → H+ + L-alpha-formylglycine + NADPH  (cytoplasm)
   Genes: RHTO_06919
   Note: Included by getModelFromHomology

12. diphosphoglyceromutase (r_0356), EC 5.4.2.11
   1,3-bisphospho-D-glycerate → 2,3-bisphospho-D-glyceric acid + H+  (cytoplasm)
   Genes: RHTO_07773
   Note: Included by getModelFromHomology

13. glycine hydroxymethyltransferase (r_0503), EC 2.1.2.1
   L-serine + THF → 5,10-methylenetetrahydrofolate + H2O + L-glycine  (mitochondrion)
   Genes: RHTO_04131
   Note: Included by getModelFromHomology

14. 5-aminolevulinate synthase (r_0081), EC 2.3.1.37
   H+ + L-glycine + succinyl-CoA → 5-aminolevulinate + CO2 + CoA  (mitochondrion)
   Genes: RHTO_02047
   Note: Included by getModelFromHomology

15. glycine cleavage system (r_0501), EC 1.4.4.2, 1.8.1.4, 2.1.2.10
   L-glycine + NAD + THF → 5,10-methylenetetrahydrofolate + ammonium + CO2 + NADH  (mitochondrion)
   Genes: RHTO_02808 and RHTO_01709 and RHTO_07893 and RHTO_06925
   Note: Included by getModelFromHomology

16. glycine-cleavage complex (lipoamide) (r_0504), EC 1.4.4.2, 1.8.1.4, 2.1.2.10
   H+ + L-glycine + lipoamide → CO2 + S(8)-aminomethyldihydrolipoamide  (mitochondrion)
   Genes: RHTO_02808 and RHTO_01709 and RHTO_07893 and RHTO_06925
   Note: Included by getModelFromHomology

17. glycine-cleavage system (lipoamide) (r_0509), EC 1.4.4.2, 1.8.1.4, 2.1.2.10
   S(8)-aminomethyldihydrolipoamide + THF → 5,10-methylenetetrahydrofolate + ammonium + dihydrolipoamide  (mitochondrion)
   Genes: RHTO_02808 and RHTO_01709 and RHTO_07893 and RHTO_06925
   Note: Included by getModelFromHomology

18. glycine-cleavage complex (lipoamide) (r_0505), EC 1.2.4.2, 1.4.4.2, 1.8.1.4, 2.1.2.10, 2.3.1.61
   dihydrolipoamide + NAD → H+ + lipoamide + NADH  (mitochondrion)
   Genes: (RHTO_02312 and RHTO_07893 and RHTO_04225) or (RHTO_02312 and RHTO_07893 and RHTO_07860) or (RHTO_02808 and RHTO_01709 and RHTO_07893 and RHTO_06925) or RHTO_07860
   Note: Included by getModelFromHomology

19. oxoglutarate dehydrogenase (lipoamide) (r_0832), EC 1.2.4.2, 1.8.1.4, 2.3.1.61
   2-oxoglutarate + H+ + lipoamide → CO2 + S(8)-succinyldihydrolipoamide  (mitochondrion)
   Genes: RHTO_02312 and RHTO_07893 and RHTO_07860
   Note: Included by getModelFromHomology

20. oxoglutarate dehydrogenase (dihydrolipoamide S-succinyltransferase) (r_0831), EC 1.2.4.2, 1.8.1.4, 2.3.1.61
   CoA + S(8)-succinyldihydrolipoamide → dihydrolipoamide + succinyl-CoA  (mitochondrion)
   Genes: RHTO_02312 and RHTO_07893 and RHTO_07860
   Note: Included by getModelFromHomology

21. glycine-cleavage complex (lipoylprotein) (r_0506), EC 1.4.4.2, 1.8.1.4, 2.1.2.10
   H+ + L-glycine + lipoylprotein → CO2 + S(8)-aminomethyldihydrolipoylprotein  (mitochondrion)
   Genes: RHTO_02808 and RHTO_01709 and RHTO_07893 and RHTO_06925
   Note: Included by getModelFromHomology

22. glycine-cleavage complex (lipoylprotein) (r_0507), EC 1.4.4.2, 1.8.1.4, 2.1.2.10
   S(8)-aminomethyldihydrolipoylprotein + THF → 5,10-methylenetetrahydrofolate + ammonium + dihydrolipoylprotein  (mitochondrion)
   Genes: RHTO_02808 and RHTO_01709 and RHTO_07893 and RHTO_06925
   Note: Included by getModelFromHomology

23. glycine-cleavage complex (lipoylprotein) (r_0508), EC 1.4.4.2, 1.8.1.4, 2.1.2.10
   dihydrolipoylprotein + NAD → H+ + lipoylprotein + NADH  (mitochondrion)
   Genes: RHTO_02808 and RHTO_01709 and RHTO_07893 and RHTO_06925
   Note: Included by getModelFromHomology

24. L-allo-threonine aldolase (r_0675), EC 4.1.2.48
   L-allothreonine → acetaldehyde + L-glycine  (cytoplasm)
   Genes: RHTO_04175 or RHTO_05159
   Note: Included by getModelFromHomology

25. L-threonine deaminase (r_0693), EC 4.3.1.19
   L-threonine → 2-oxobutanoate + ammonium  (mitochondrion)
   Genes: RHTO_06004
   Note: Included by getModelFromHomology

26. phosphoglycerate dehydrogenase (r_0891), EC 1.1.1.399, 1.1.1.95
   3-phosphonato-D-glycerate(3-) + NAD → 3-phospho-hydroxypyruvate + H+ + NADH  (cytoplasm)
   Genes: RHTO_00279 or RHTO_07093
   Note: Included by getModelFromHomology

27. phosphoserine transaminase (r_0918), EC 2.6.1.52
   3-phospho-hydroxypyruvate + L-glutamate → 2-oxoglutarate + 3-phospho-serine  (cytoplasm)
   Genes: RHTO_03027
   Note: Included by getModelFromHomology

28. phosphoserine phosphatase (L-serine) (r_0917), EC 3.1.3.3
   3-phospho-serine + H2O → L-serine + phosphate  (cytoplasm)
   Genes: RHTO_03868
   Note: Identified from homology, manual curation

29. cystathionine beta-synthase (r_0309), EC 4.2.1.22
   L-homocysteine + L-serine → H2O + L-cystathionine  (cytoplasm)
   Genes: RHTO_00024
   Note: Included by getModelFromHomology

30. cystathionine g-lyase (r_0310), EC 4.4.1.1
   H2O + L-cystathionine → 2-oxobutanoate + ammonium + L-cysteine  (cytoplasm)
   Genes: RHTO_01498 or RHTO_02122
   Note: Included by getModelFromHomology

31. O-succinylhomoserine lyase (L-cysteine) (r_0815), EC 4.4.1.1
   L-cysteine + O-succinyl-L-homoserine → H+ + L-cystathionine + succinate  (cytoplasm)
   Genes: RHTO_00815 or RHTO_01498 or RHTO_02122
   Note: Included by getModelFromHomology

32. glycine hydroxymethyltransferase (r_0502), EC 2.1.2.1
   L-serine + THF → 5,10-methylenetetrahydrofolate + H2O + L-glycine  (cytoplasm)
   Genes: RHTO_04131
   Note: Included by getModelFromHomology

33. L-serine deaminase (r_0689), EC 4.3.1.17, 4.3.1.19
   L-serine → ammonium + pyruvate  (cytoplasm)
   Genes: RHTO_04169
   Note: Included by getModelFromHomology

34. L-Serine:pyruvate aminotransferase (y300065), EC 2.6.1.51
   L-serine + pyruvate → hydroxypyruvate + L-alanine  (cytoplasm)
   Genes: RHTO_05191
   Note: Included by getModelFromHomology

35. alanine glyoxylate aminotransferase (r_0156), EC 2.6.1.44
   glyoxylate + L-alanine → L-glycine + pyruvate  (cytoplasm)
   Genes: RHTO_05191
   Note: Included by getModelFromHomology

36. tryptophan synthase (indoleglycerol phosphate) (r_1055), EC 4.2.1.20
   1-C-(indol-3-yl)glycerol 3-phosphate + L-serine → glyceraldehyde 3-phosphate + H2O + L-tryptophan  (cytoplasm)
   Genes: RHTO_04213 or RHTO_04214
   Note: Included by getModelFromHomology

37. L-Serine:glyoxylate aminotransferase (y300066), EC 2.6.1.45
   glyoxylate + L-serine → hydroxypyruvate + L-glycine  (cytoplasm)
   Genes: RHTO_05191
   Note: Included by getModelFromHomology

38. phosphoglycerate mutase (r_0893), EC 5.4.2.11
   3-phosphonato-D-glycerate(3-) → 2-phospho-D-glyceric acid  (cytoplasm)
   Genes: RHTO_04793 or RHTO_07535 or RHTO_07773
   Note: Included by getModelFromHomology

39. pyruvate dehydrogenase (r_0961), EC 1.2.4.1, 1.8.1.4, 2.3.1.12
   CoA + NAD + pyruvate → acetyl-CoA + CO2 + NADH  (mitochondrion)
   Genes: RHTO_07250 and RHTO_01852 and RHTO_07893 and RHTO_01754 and RHTO_03543
   Note: Included by getModelFromHomology

40. tetrahydrofolate aminomethyltransferase (r_1030), EC 1.4.4.2, 1.8.1.4, 2.1.2.10
   5,10-methenyl-THF + H2O → 5-formyltetrahydrofolic acid + H+  (mitochondrion)
   Genes: RHTO_02808 and RHTO_01709 and RHTO_07893 and RHTO_06925
   Note: Included by getModelFromHomology

41. sedoheptulose bisphosphatase (r_2126), EC 3.1.3.37
   sedoheptulose 1,7-bisphosphate → phosphate + sedoheptulose 7-phosphate  (cytoplasm)
   Genes: RHTO_05036
   Note: Included by getModelFromHomology

Genes: RHTO_03928, RHTO_02047, RHTO_05191, RHTO_08097, RHTO_06811, RHTO_00024, RHTO_01498, RHTO_02122, RHTO_07773, RHTO_02808, RHTO_01709, RHTO_07893, RHTO_06925, RHTO_04131, RHTO_02312, RHTO_04225, RHTO_07860, RHTO_05802, RHTO_02013, RHTO_04175, RHTO_05159, RHTO_06919, RHTO_04169, RHTO_06004, RHTO_00815, RHTO_00279, RHTO_07093, RHTO_04793, RHTO_07535, RHTO_03868, RHTO_03027, RHTO_07250, RHTO_01852, RHTO_01754, RHTO_03543, RHTO_04213, RHTO_04214, RHTO_05036